One subsystem of iAF1260 (Alef125/Biology), a genome-scale metabolic model of an organism or community that the file does not name: 7 reactions.
The model file names no subsystems; reactions are grouped by the subsystem or pathway that their identifiers have in BiGG, VMH, KEGG or MetaCyc, so a group may be only a fragment of its pathway.

1. DHNPA2
   Dihydroneopterin => 6-hydroxymethyl dihydropterin + Glycolaldehyde  (cytosol)

2. Glycolaldehyde dehydrogenase, EC 1.2.1.21
   Glycolaldehyde + H2O + NAD+ => Glycolate C2H3O3 + 2 H+ + NADH  (cytosol)

3. Formyltetrahydrofolate deformylase, EC 3.5.1.10
   10-Formyltetrahydrofolate + H2O => Formate + H+ + 5,6,7,8-Tetrahydrofolate  (cytosol)

4. Glycine Cleavage System, EC 1.4.4.2, 1.8.1.4, 2.1.2.10
   Glycine + NAD+ + 5,6,7,8-Tetrahydrofolate => CO2 + 5,10-Methylenetetrahydrofolate + NADH + Ammonium  (cytosol)

5. Methylenetetrahydrofolate dehydrogenase (NADP), EC 1.5.1.5
   5,10-Methylenetetrahydrofolate + NADP+ <=> 5,10-Methenyltetrahydrofolate + NADPH  (cytosol)

6. Methenyltetrahydrofolate cyclohydrolase, EC 1.5.1.15, 3.5.4.9
   5,10-Methenyltetrahydrofolate + H2O <=> 10-Formyltetrahydrofolate + H+  (cytosol)

7. 5,10-methylenetetrahydrofolate reductase (NADH), EC 1.5.1.20
   2 H+ + 5,10-Methylenetetrahydrofolate + NADH => 5-Methyltetrahydrofolate + NAD+  (cytosol)

Subsystem: Folate Metabolism